Pathway: Sulfur cycle - Alcaligenes sp. SDU_A2
KEGG pathway alcs01320
Organism: Alcaligenes sp. SDU_A2 (Prokaryotes > Bacteria > Betaproteobacteria > Alcaligenes)
Projected from a reference pathway through KEGG orthologs, so not all of it need apply to this organism.
Only part of this genome's gene assignments is listed here.
Class: Pathway map

Reactions:
Sulfate => Adenylyl sulfate. ATP + Sulfate <=> Diphosphate + Adenylyl sulfate (R00529, EC 2.7.7.4). Catalysed by sulfate adenylyltransferase subunit 2: cysD (AADW57_04485).
